Pathway: Biosynthesis of secondary metabolites - Buchnera aphidicola TLW03 (Acyrthosiphon pisum)
KEGG pathway bup01110
Organism: Buchnera aphidicola TLW03 (Acyrthosiphon pisum) (Prokaryotes > Bacteria > Enterobacteria > Buchnera)
Derived from the reference map by orthology, which does not show that the pathway is active here.
Class: Pathway map

Shikimate pathway, phosphoenolpyruvate + erythrose-4P => chorismate (module M00022, complete in this genome)
Step 1: Phosphoenolpyruvate + D-Erythrose 4-phosphate <=> 2-Dehydro-3-deoxy-D-arabino-heptonate 7-phosphate. Phosphoenolpyruvate + D-Erythrose 4-phosphate + H2O <=> 2-Dehydro-3-deoxy-D-arabino-heptonate 7-phosphate + Orthophosphate (R01826, EC 2.5.1.54). Catalysed by 3-deoxy-7-phosphoheptulonate synthase: CWQ_00655.
Step 2: 2-Dehydro-3-deoxy-D-arabino-heptonate 7-phosphate <=> 3-Dehydroquinate. 2-Dehydro-3-deoxy-D-arabino-heptonate 7-phosphate <=> 3-Dehydroquinate + Orthophosphate (R03083, EC 4.2.3.4). Catalysed by 3-dehydroquinate synthase: aroB (CWQ_02870).
Step 3: 3-Dehydroquinate <=> 3-Dehydroshikimate. 3-Dehydroquinate <=> 3-Dehydroshikimate + H2O (R03084, EC 4.2.1.10). Catalysed by 3-dehydroquinate dehydratase II: CWQ_02155.
Step 4: 3-Dehydroshikimate <=> Shikimate. Shikimate + NADP+ <=> 3-Dehydroshikimate + NADPH + H+ (R02413, EC 1.1.1.25). Catalysed by shikimate dehydrogenase: aroE (CWQ_02630).
Step 5: Shikimate <=> Shikimate 3-phosphate. ATP + Shikimate <=> ADP + Shikimate 3-phosphate (R02412, EC 2.7.1.71). Catalysed by shikimate kinase: aroK (CWQ_02875).
Step 6: Shikimate 3-phosphate <=> 5-O-(1-Carboxyvinyl)-3-phosphoshikimate. Phosphoenolpyruvate + Shikimate 3-phosphate <=> Orthophosphate + 5-O-(1-Carboxyvinyl)-3-phosphoshikimate (R03460, EC 2.5.1.19). Catalysed by 3-phosphoshikimate 1-carboxyvinyltransferase: CWQ_01660.
Step 7: 5-O-(1-Carboxyvinyl)-3-phosphoshikimate <=> Chorismate. 5-O-(1-Carboxyvinyl)-3-phosphoshikimate <=> Chorismate + Orthophosphate (R01714, EC 4.2.3.5). Catalysed by chorismate synthase: CWQ_00495.

Threonine biosynthesis, aspartate => homoserine => threonine (module M00018, complete in this genome)
Step 1: L-Aspartate <=> 4-Phospho-L-aspartate. ATP + L-Aspartate <=> ADP + 4-Phospho-L-aspartate (R00480, EC 2.7.2.4). Catalysed by bifunctional aspartokinase / homoserine dehydrogenase 1: thrA (CWQ_01040).
Step 2: 4-Phospho-L-aspartate <=> L-Aspartate 4-semialdehyde. L-Aspartate 4-semialdehyde + Orthophosphate + NADP+ <=> 4-Phospho-L-aspartate + NADPH + H+ (R02291, EC 1.2.1.11). Catalysed by aspartate-semialdehyde dehydrogenase: CWQ_02405.
Step 3: L-Aspartate 4-semialdehyde <=> L-Homoserine. L-Homoserine + NAD+ <=> L-Aspartate 4-semialdehyde + NADH + H+ (R01773, EC 1.1.1.3). Catalysed by bifunctional aspartokinase / homoserine dehydrogenase 1: thrA. Alternatively: L-Homoserine + NADP+ <=> L-Aspartate 4-semialdehyde + NADPH + H+ (R01775, EC 1.1.1.3). Catalysed by bifunctional aspartokinase / homoserine dehydrogenase 1: thrA.
Step 4: L-Homoserine <=> O-Phospho-L-homoserine. ATP + L-Homoserine <=> ADP + O-Phospho-L-homoserine (R01771, EC 2.7.1.39). Catalysed by homoserine kinase: CWQ_01035.
Step 5: O-Phospho-L-homoserine <=> L-Threonine. O-Phospho-L-homoserine + H2O <=> L-Threonine + Orthophosphate (R01466, EC 4.2.3.1). Catalysed by threonine synthase: CWQ_01030.

Histidine biosynthesis, PRPP => histidine (module M00026, partly present)
Step 1: 5-Phospho-alpha-D-ribose 1-diphosphate <=> 1-(5-Phospho-D-ribosyl)-ATP. 1-(5-Phospho-D-ribosyl)-ATP + Diphosphate <=> ATP + 5-Phospho-alpha-D-ribose 1-diphosphate (R01071, EC 2.4.2.17). Catalysed by ATP phosphoribosyltransferase: hisG (CWQ_00515).
Step 2: 1-(5-Phospho-D-ribosyl)-ATP <=> Phosphoribosyl-AMP. 1-(5-Phospho-D-ribosyl)-ATP + H2O <=> Phosphoribosyl-AMP + Diphosphate (R04035, EC 3.6.1.31). Catalysed by phosphoribosyl-AMP cyclohydrolase / phosphoribosyl-ATP pyrophosphohydrolase: CWQ_00555.
Step 3: Phosphoribosyl-AMP <=> 5-(5-Phospho-D-ribosylaminoformimino)-1-(5-phosphoribosyl)-imidazole-4-carboxamide. Phosphoribosyl-AMP + H2O <=> 5-(5-Phospho-D-ribosylaminoformimino)-1-(5-phosphoribosyl)-imidazole-4-carboxamide (R04037, EC 3.5.4.19). Catalysed by phosphoribosyl-AMP cyclohydrolase / phosphoribosyl-ATP pyrophosphohydrolase: CWQ_00555.
Step 4: 5-(5-Phospho-D-ribosylaminoformimino)-1-(5-phosphoribosyl)-imidazole-4-carboxamide <=> N-(5'-Phospho-D-1'-ribulosylformimino)-5-amino-1-(5''-phospho-D-ribosyl)-4-imidazolecarboxamide (R04640, EC 5.3.1.16). Catalysed by phosphoribosylformimino-5-aminoimidazole carboxamide ribotide isomerase: CWQ_00545.
Step 5: N-(5'-Phospho-D-1'-ribulosylformimino)-5-amino-1-(5''-phospho-D-ribosyl)-4-imidazolecarboxamide <=> D-erythro-1-(Imidazol-4-yl)glycerol 3-phosphate. N-(5'-Phospho-D-1'-ribulosylformimino)-5-amino-1-(5''-phospho-D-ribosyl)-4-imidazolecarboxamide + L-Glutamine <=> D-erythro-1-(Imidazol-4-yl)glycerol 3-phosphate + 1-(5'-Phosphoribosyl)-5-amino-4-imidazolecarboxamide + L-Glutamate (R04558, EC 4.3.2.10). Catalysed by imidazole glycerol-phosphate synthase subunit HisF: CWQ_00550; imidazole glycerol-phosphate synthase subunit HisH: hisH (CWQ_00540).
Step 6: D-erythro-1-(Imidazol-4-yl)glycerol 3-phosphate <=> 3-(Imidazol-4-yl)-2-oxopropyl phosphate. D-erythro-1-(Imidazol-4-yl)glycerol 3-phosphate <=> 3-(Imidazol-4-yl)-2-oxopropyl phosphate + H2O (R03457, EC 4.2.1.19). Catalysed by imidazoleglycerol-phosphate dehydratase / histidinol-phosphatase: CWQ_00535.
Step 7: 3-(Imidazol-4-yl)-2-oxopropyl phosphate <=> L-Histidinol phosphate. Reaction R03243. No gene is listed for this step.
Step 8: L-Histidinol phosphate <=> L-Histidinol. L-Histidinol phosphate + H2O <=> L-Histidinol + Orthophosphate (R03013, EC 3.1.3.15). Catalysed by imidazoleglycerol-phosphate dehydratase / histidinol-phosphatase: CWQ_00535.
Step 9: L-Histidinol <=> L-Histidinal. L-Histidinol + NAD+ <=> L-Histidinal + NADH + H+ (R03012, EC 1.1.1.23). Catalysed by histidinol dehydrogenase: hisD (CWQ_00520).
Step 10: L-Histidinal <=> L-Histidine. L-Histidinal + H2O + NAD+ <=> L-Histidine + NADH + H+ (R01163, EC 1.1.1.23). Catalysed by histidinol dehydrogenase: hisD.

Valine/isoleucine biosynthesis, pyruvate => valine / 2-oxobutanoate => isoleucine (module M00019, partly present)
Step 1: Pyruvate <=> (S)-2-Acetolactate. (S)-2-Acetolactate + CO2 <=> 2 Pyruvate (R00226, EC 2.2.1.6). Catalysed by acetolactate synthase I/II/III large subunit: CWQ_01225; acetolactate synthase I/III small subunit: CWQ_01220.
Step 2: (S)-2-Acetolactate <=> 3-Hydroxy-3-methyl-2-oxobutanoic acid (R05071, EC 1.1.1.86). Catalysed by ketol-acid reductoisomerase: CWQ_03170.
Step 3: 3-Hydroxy-3-methyl-2-oxobutanoic acid <=> (R)-2,3-Dihydroxy-3-methylbutanoate. (R)-2,3-Dihydroxy-3-methylbutanoate + NADP+ <=> 3-Hydroxy-3-methyl-2-oxobutanoic acid + NADPH + H+ (R04440, EC 1.1.1.86). Catalysed by ketol-acid reductoisomerase: CWQ_03170.
Alternative to steps 2-3: (S)-2-Acetolactate => (R)-2,3-Dihydroxy-3-methylbutanoate. (R)-2,3-Dihydroxy-3-methylbutanoate + NADP+ <=> (S)-2-Acetolactate + NADPH + H+ (R04439, EC 1.1.1.86). Catalysed by ketol-acid reductoisomerase: CWQ_03170.
Step 4: (R)-2,3-Dihydroxy-3-methylbutanoate <=> 3-Methyl-2-oxobutanoic acid. (R)-2,3-Dihydroxy-3-methylbutanoate <=> 3-Methyl-2-oxobutanoic acid + H2O (R04441, EC 4.2.1.9). Catalysed by dihydroxy-acid dehydratase: CWQ_03175.
Step 5: 3-Methyl-2-oxobutanoic acid <=> L-Valine. Reaction R01214. No gene is listed for this step.
Step 6: New starting compound: 2-Oxobutanoate <=> (S)-2-Aceto-2-hydroxybutanoate. Pyruvate + 2-Oxobutanoate <=> (S)-2-Aceto-2-hydroxybutanoate + CO2 (R08648, EC 2.2.1.6). Catalysed by acetolactate synthase I/II/III large subunit: CWQ_01225; acetolactate synthase I/III small subunit: CWQ_01220.
Step 7: (S)-2-Aceto-2-hydroxybutanoate <=> (R)-3-Hydroxy-3-methyl-2-oxopentanoate (R05069, EC 1.1.1.86). Catalysed by ketol-acid reductoisomerase: CWQ_03170.
Step 8: (R)-3-Hydroxy-3-methyl-2-oxopentanoate <=> (R)-2,3-Dihydroxy-3-methylpentanoate. (R)-2,3-Dihydroxy-3-methylpentanoate + NADP+ <=> (R)-3-Hydroxy-3-methyl-2-oxopentanoate + NADPH + H+ (R05068, EC 1.1.1.86). Catalysed by ketol-acid reductoisomerase: CWQ_03170.
Step 9: (R)-2,3-Dihydroxy-3-methylpentanoate <=> (S)-3-Methyl-2-oxopentanoic acid. (R)-2,3-Dihydroxy-3-methylpentanoate <=> (S)-3-Methyl-2-oxopentanoic acid + H2O (R05070, EC 4.2.1.9). Catalysed by dihydroxy-acid dehydratase: CWQ_03175.
Step 10: (S)-3-Methyl-2-oxopentanoic acid <=> L-Isoleucine. Reaction R02199. No gene is listed for this step.

Riboflavin biosynthesis, plants and bacteria, GTP => riboflavin/FMN/FAD (module M00125, partly present)
Step 1: GTP <=> 2,5-Diamino-6-(5-phospho-D-ribosylamino)pyrimidin-4(3H)-one. GTP + 4 H2O <=> Formate + 2,5-Diamino-6-(5-phospho-D-ribosylamino)pyrimidin-4(3H)-one + 2 Orthophosphate (R00425, EC 3.5.4.25). Catalysed by GTP cyclohydrolase II: ribA (CWQ_01440).
Step 2: 2,5-Diamino-6-(5-phospho-D-ribosylamino)pyrimidin-4(3H)-one <=> 5-Amino-6-(5'-phosphoribosylamino)uracil. 2,5-Diamino-6-(5-phospho-D-ribosylamino)pyrimidin-4(3H)-one + H2O <=> 5-Amino-6-(5'-phosphoribosylamino)uracil + Ammonia (R03459, EC 3.5.4.26). Catalysed by diaminohydroxyphosphoribosylaminopyrimidine deaminase: CWQ_02480.
Step 3: 5-Amino-6-(5'-phosphoribosylamino)uracil <=> 5-Amino-6-(5'-phospho-D-ribitylamino)uracil. 5-Amino-6-(5'-phospho-D-ribitylamino)uracil + NADP+ <=> 5-Amino-6-(5'-phosphoribosylamino)uracil + NADPH + H+ (R03458, EC 1.1.1.193). Catalysed by 5-amino-6-(5-phosphoribosylamino)uracil reductase: CWQ_02485.
Step 4: 5-Amino-6-(5'-phospho-D-ribitylamino)uracil <=> 5-Amino-6-(1-D-ribitylamino)uracil. Reaction R07280. No gene is listed for this step.
Step 5: New starting compound: D-Ribulose 5-phosphate <=> L-3,4-Dihydroxybutan-2-one 4-phosphate. D-Ribulose 5-phosphate <=> L-3,4-Dihydroxybutan-2-one 4-phosphate + Formate (R07281, EC 4.1.99.12). Catalysed by 3,4-dihydroxy 2-butanone 4-phosphate synthase: ribB (CWQ_00295).
Step 6: 5-Amino-6-(1-D-ribitylamino)uracil + L-3,4-Dihydroxybutan-2-one 4-phosphate <=> 6,7-Dimethyl-8-(D-ribityl)lumazine. 5-Amino-6-(1-D-ribitylamino)uracil + L-3,4-Dihydroxybutan-2-one 4-phosphate <=> 6,7-Dimethyl-8-(D-ribityl)lumazine + 2 H2O + Orthophosphate (R04457, EC 2.5.1.78). Catalysed by 6,7-dimethyl-8-ribityllumazine synthase: ribH (CWQ_02470).
Step 7: 6,7-Dimethyl-8-(D-ribityl)lumazine <=> Riboflavin. 2 6,7-Dimethyl-8-(D-ribityl)lumazine <=> Riboflavin + 5-Amino-6-(1-D-ribitylamino)uracil (R00066, EC 2.5.1.9). Catalysed by riboflavin synthase: CWQ_00590.
Step 8: Riboflavin <=> FMN. ATP + Riboflavin <=> ADP + FMN (R00549, EC 2.7.1.26). Catalysed by riboflavin kinase / FMN adenylyltransferase: CWQ_00800.
Step 9: FMN <=> FAD. ATP + FMN <=> Diphosphate + FAD (R00161, EC 2.7.7.2). Catalysed by riboflavin kinase / FMN adenylyltransferase: CWQ_00800.

C5 isoprenoid biosynthesis, non-mevalonate pathway (module M00096, partly present)
Step 1: D-Glyceraldehyde 3-phosphate + Pyruvate <=> 1-Deoxy-D-xylulose 5-phosphate. Pyruvate + D-Glyceraldehyde 3-phosphate <=> 1-Deoxy-D-xylulose 5-phosphate + CO2 (R05636, EC 2.2.1.7). Catalysed by 1-deoxy-D-xylulose-5-phosphate synthase: CWQ_02495.
Step 2: 1-Deoxy-D-xylulose 5-phosphate <=> 2-C-Methyl-D-erythritol 4-phosphate. 2-C-Methyl-D-erythritol 4-phosphate + NADP+ <=> 1-Deoxy-D-xylulose 5-phosphate + NADPH + H+ (R05688, EC 1.1.1.267). Catalysed by 1-deoxy-D-xylulose-5-phosphate reductoisomerase: CWQ_01270.
Step 3: 2-C-Methyl-D-erythritol 4-phosphate <=> 4-(Cytidine 5'-diphospho)-2-C-methyl-D-erythritol. 2-C-Methyl-D-erythritol 4-phosphate + CTP <=> 4-(Cytidine 5'-diphospho)-2-C-methyl-D-erythritol + Diphosphate (R05633, EC 2.7.7.60). Catalysed by 2-C-methyl-D-erythritol 4-phosphate cytidylyltransferase: ispD (CWQ_02240).
Step 4: 4-(Cytidine 5'-diphospho)-2-C-methyl-D-erythritol <=> 2-Phospho-4-(cytidine 5'-diphospho)-2-C-methyl-D-erythritol. 4-(Cytidine 5'-diphospho)-2-C-methyl-D-erythritol + ATP <=> 2-Phospho-4-(cytidine 5'-diphospho)-2-C-methyl-D-erythritol + ADP (R05634, EC 2.7.1.148). Catalysed by 4-diphosphocytidyl-2-C-methyl-D-erythritol kinase: ipk (CWQ_00900).
Step 5: 2-Phospho-4-(cytidine 5'-diphospho)-2-C-methyl-D-erythritol <=> 2-C-Methyl-D-erythritol 2,4-cyclodiphosphate. 2-Phospho-4-(cytidine 5'-diphospho)-2-C-methyl-D-erythritol <=> 2-C-Methyl-D-erythritol 2,4-cyclodiphosphate + CMP (R05637, EC 4.6.1.12). Catalysed by 2-C-methyl-D-erythritol 2,4-cyclodiphosphate synthase: ispF (CWQ_02235).
Step 6: 2-C-Methyl-D-erythritol 2,4-cyclodiphosphate <=> 1-Hydroxy-2-methyl-2-butenyl 4-diphosphate. 2-C-Methyl-D-erythritol 2,4-cyclodiphosphate + 2 Reduced ferredoxin <=> 1-Hydroxy-2-methyl-2-butenyl 4-diphosphate + H2O + 2 Oxidized ferredoxin (R08689, EC 1.17.7.1). Catalysed by (E)-4-hydroxy-3-methylbut-2-enyl-diphosphate synthase: ispG (CWQ_01530). Alternatively: 1-Hydroxy-2-methyl-2-butenyl 4-diphosphate + H2O + Oxidized flavodoxin <=> 2-C-Methyl-D-erythritol 2,4-cyclodiphosphate + Reduced flavodoxin (R10859, EC 1.17.7.3). Catalysed by (E)-4-hydroxy-3-methylbut-2-enyl-diphosphate synthase: ispG.
Step 7: 1-Hydroxy-2-methyl-2-butenyl 4-diphosphate <=> Isopentenyl diphosphate. 1-Hydroxy-2-methyl-2-butenyl 4-diphosphate + 2 Reduced ferredoxin + 2 H+ <=> Isopentenyl diphosphate + 2 Oxidized ferredoxin + H2O (R05884, EC 1.17.7.4). Catalysed by 4-hydroxy-3-methylbut-2-en-1-yl diphosphate reductase: ispH (CWQ_00785).
Step 8: Isopentenyl diphosphate <=> Dimethylallyl diphosphate. Reaction R01123. No gene is listed for this step.

Lysine biosynthesis, DAP aminotransferase pathway, aspartate => lysine (module M00527, partly present)
Step 1: L-Aspartate <=> 4-Phospho-L-aspartate. Reaction R00480 (thrA), as in step 1 of module M00018.
Step 2: 4-Phospho-L-aspartate <=> L-Aspartate 4-semialdehyde. Reaction R02291 (CWQ_02405), as in step 2 of module M00018.
Step 3: L-Aspartate 4-semialdehyde <=> (2S,4S)-4-Hydroxy-2,3,4,5-tetrahydrodipicolinate. L-Aspartate 4-semialdehyde + Pyruvate <=> (2S,4S)-4-Hydroxy-2,3,4,5-tetrahydrodipicolinate + H2O (R10147, EC 4.3.3.7). Catalysed by 4-hydroxy-tetrahydrodipicolinate synthase: CWQ_00490.
Step 4: (2S,4S)-4-Hydroxy-2,3,4,5-tetrahydrodipicolinate <=> 2,3,4,5-Tetrahydrodipicolinate. 2,3,4,5-Tetrahydrodipicolinate + NAD+ + H2O <=> (2S,4S)-4-Hydroxy-2,3,4,5-tetrahydrodipicolinate + NADH + H+ (R04198, EC 1.17.1.8). Catalysed by 4-hydroxy-tetrahydrodipicolinate reductase: CWQ_00780. Alternatively: 2,3,4,5-Tetrahydrodipicolinate + NADP+ + H2O <=> (2S,4S)-4-Hydroxy-2,3,4,5-tetrahydrodipicolinate + NADPH + H+ (R04199, EC 1.17.1.8). Catalysed by 4-hydroxy-tetrahydrodipicolinate reductase: CWQ_00780.
Step 5: 2,3,4,5-Tetrahydrodipicolinate <=> LL-2,6-Diaminoheptanedioate. Reaction R07613. No gene is listed for this step.
Step 6: LL-2,6-Diaminoheptanedioate <=> meso-2,6-Diaminoheptanedioate (R02735, EC 5.1.1.7). Catalysed by diaminopimelate epimerase: dapF (CWQ_03130).
Step 7: meso-2,6-Diaminoheptanedioate <=> L-Lysine. meso-2,6-Diaminoheptanedioate <=> L-Lysine + CO2 (R00451, EC 4.1.1.20). Catalysed by diaminopimelate decarboxylase: CWQ_02340.

Siroheme biosynthesis, glutamyl-tRNA => siroheme (module M00846, partly present)
Step 1: L-Glutamyl-tRNA(Glu) <=> (S)-4-Amino-5-oxopentanoate. Reaction R04109. No gene is listed for this step.
Step 2: (S)-4-Amino-5-oxopentanoate <=> 5-Aminolevulinate. Reaction R02272. No gene is listed for this step.
Step 3: 5-Aminolevulinate <=> Porphobilinogen. Reaction R00036. No gene is listed for this step.
Step 4: Porphobilinogen <=> Hydroxymethylbilane. 4 Porphobilinogen + H2O <=> Hydroxymethylbilane + 4 Ammonia (R00084, EC 2.5.1.61). Catalysed by hydroxymethylbilane synthase: hemC (CWQ_03140).
Step 5: Hydroxymethylbilane <=> Uroporphyrinogen III. Hydroxymethylbilane <=> Uroporphyrinogen III + H2O (R03165, EC 4.2.1.75). Catalysed by uroporphyrinogen-III synthase: CWQ_03150.
Step 6: Uroporphyrinogen III <=> Precorrin 2. 2 S-Adenosyl-L-methionine + Uroporphyrinogen III <=> 2 S-Adenosyl-L-homocysteine + Precorrin 2 (R03194, EC 2.1.1.107). Catalysed by uroporphyrin-III C-methyltransferase / precorrin-2 dehydrogenase / sirohydrochlorin ferrochelatase: CWQ_02265.
Step 7: Precorrin 2 <=> Sirohydrochlorin. Precorrin 2 + NAD+ <=> Sirohydrochlorin + NADH + H+ (R03947, EC 1.3.1.76). Catalysed by uroporphyrin-III C-methyltransferase / precorrin-2 dehydrogenase / sirohydrochlorin ferrochelatase: CWQ_02265.
Step 8: Sirohydrochlorin <=> Siroheme. Siroheme + 2 H+ <=> Fe2+ + Sirohydrochlorin (R02864, EC 4.99.1.4). Catalysed by uroporphyrin-III C-methyltransferase / precorrin-2 dehydrogenase / sirohydrochlorin ferrochelatase: CWQ_02265.

Ornithine-ammonia cycle (module M00978, partly present)
Step 1: Ammonia <=> L-Glutamine. Reaction R00253. No gene is listed for this step.
Step 2: L-Glutamine <=> Carbamoyl phosphate. 2 ATP + L-Glutamine + HCO3- + H2O <=> 2 ADP + Orthophosphate + L-Glutamate + Carbamoyl phosphate (R00575, EC 6.3.5.5). Catalysed by carbamoyl-phosphate synthase large subunit: carB (CWQ_00770); carbamoyl-phosphate synthase small subunit: CWQ_00775.
Step 3: Carbamoyl phosphate <=> L-Citrulline. Reaction R01398. No gene is listed for this step.
Step 4: L-Citrulline <=> N-(L-Arginino)succinate. ATP + L-Citrulline + L-Aspartate <=> AMP + Diphosphate + N-(L-Arginino)succinate (R01954, EC 6.3.4.5). Catalysed by argininosuccinate synthase: CWQ_00250.
Step 5: N-(L-Arginino)succinate <=> L-Arginine. N-(L-Arginino)succinate <=> Fumarate + L-Arginine (R01086, EC 4.3.2.1). Catalysed by argininosuccinate lyase: CWQ_00255.
Step 6: L-Arginine <=> CO2 + Ammonia. Reaction R13308. No gene is listed for this step.

C10-C20 isoprenoid biosynthesis, bacteria (module M00364, partly present)
Step 1: Dimethylallyl diphosphate + Isopentenyl diphosphate <=> Geranyl diphosphate. Dimethylallyl diphosphate + Isopentenyl diphosphate <=> Diphosphate + Geranyl diphosphate (R01658, EC 2.5.1.1). Catalysed by farnesyl diphosphate synthase: CWQ_02500.
Step 2: Geranyl diphosphate + Isopentenyl diphosphate <=> trans,trans-Farnesyl diphosphate. Geranyl diphosphate + Isopentenyl diphosphate <=> Diphosphate + trans,trans-Farnesyl diphosphate (R02003, EC 2.5.1.10). Catalysed by farnesyl diphosphate synthase: CWQ_02500.
Step 3: trans,trans-Farnesyl diphosphate + Isopentenyl diphosphate <=> Geranylgeranyl diphosphate. Reaction R02061. No gene is listed for this step.

Further reactions
L-Glutamate <=> L-Glutamyl-tRNA(Glu). tRNA(Glu) + L-Glutamate + ATP <=> L-Glutamyl-tRNA(Glu) + Diphosphate + AMP (R05578, EC 6.1.1.17). Catalysed by glutamyl-tRNA synthetase: gltX (CWQ_00350).
Glycine <=> L-Serine. 5,10-Methylenetetrahydrofolate + Glycine + H2O <=> Tetrahydrofolate + L-Serine (R00945, EC 2.1.2.1). Catalysed by glycine hydroxymethyltransferase: glyA (CWQ_01540).
Glycine <=> Ammonia. Glycine + Tetrahydrofolate + NAD+ <=> 5,10-Methylenetetrahydrofolate + Ammonia + CO2 + NADH + H+ (R01221, EC 1.4.1.27). Catalysed by dihydrolipoyl dehydrogenase: CWQ_01110.
Anthraniloyl-CoA <=> 2-Methylquinolin-4-ol. Anthraniloyl-CoA + 2 Malonyl-CoA <=> 2-Methylquinolin-4-ol + 3 CO2 + 3 CoA (R12049, EC 2.3.1.-). Catalysed by acyl carrier protein: acpP (CWQ_01885).
Indoleglycerol phosphate <=> Indole. Indoleglycerol phosphate <=> Indole + D-Glyceraldehyde 3-phosphate (R02340, EC 4.2.1.20). Catalysed by tryptophan synthase alpha chain: trpA (CWQ_01475); tryptophan synthase beta chain: CWQ_01480.
L-Methionine <=> S-Adenosyl-L-methionine. Orthophosphate + Diphosphate + S-Adenosyl-L-methionine <=> ATP + L-Methionine + H2O (R00177, EC 2.5.1.6). Catalysed by S-adenosylmethionine synthetase: CWQ_02190.
L-Serine <=> O-Acetyl-L-serine. L-Serine + Acetyl-CoA <=> O-Acetyl-L-serine + CoA (R00586, EC 2.3.1.30). Catalysed by serine O-acetyltransferase: CWQ_00270.
Anthranilate <=> N-(5-Phospho-D-ribosyl)anthranilate. N-(5-Phospho-D-ribosyl)anthranilate + Diphosphate <=> Anthranilate + 5-Phospho-alpha-D-ribose 1-diphosphate (R01073, EC 2.4.2.18). Catalysed by anthranilate phosphoribosyltransferase: trpD (CWQ_01495).
Indoleglycerol phosphate <=> L-Tryptophan. L-Serine + Indoleglycerol phosphate <=> L-Tryptophan + D-Glyceraldehyde 3-phosphate + H2O (R02722, EC 4.2.1.20). Catalysed by tryptophan synthase alpha chain: trpA; tryptophan synthase beta chain: CWQ_01480.
3-Methyl-2-oxobutanoic acid <=> 2-Dehydropantoate. 5,10-Methylenetetrahydrofolate + 3-Methyl-2-oxobutanoic acid + H2O <=> Tetrahydrofolate + 2-Dehydropantoate (R01226, EC 2.1.2.11). Catalysed by 3-methyl-2-oxobutanoate hydroxymethyltransferase: panB (CWQ_01055).
(R)-Pantoate + beta-Alanine <=> Pantothenate. ATP + (R)-Pantoate + beta-Alanine <=> AMP + Diphosphate + Pantothenate (R02473, EC 6.3.2.1). Catalysed by pantoate--beta-alanine ligase: panC (CWQ_01050).
Chorismate <=> Prephenate (R01715, EC 5.4.99.5). Catalysed by chorismate mutase / prephenate dehydratase: CWQ_02110.
Prephenate <=> Phenylpyruvate. Prephenate <=> Phenylpyruvate + H2O + CO2 (R01373, EC 4.2.1.51). Catalysed by chorismate mutase / prephenate dehydratase: CWQ_02110.
L-Arogenate <=> L-Phenylalanine. L-Arogenate <=> L-Phenylalanine + H2O + CO2 (R00691, EC 4.2.1.51). Catalysed by chorismate mutase / prephenate dehydratase: CWQ_02110.
L-Glutamate + L-Cysteine => gamma-L-Glutamyl-L-cysteine. ATP + L-Glutamate + L-Cysteine <=> ADP + Orthophosphate + gamma-L-Glutamyl-L-cysteine (R00894, EC 6.3.2.2). Catalysed by glutamate---cysteine ligase: CWQ_02185.
trans,trans-Farnesyl diphosphate <=> di-trans,poly-cis-Undecaprenyl diphosphate. trans,trans-Farnesyl diphosphate + 8 Isopentenyl diphosphate <=> di-trans,poly-cis-Undecaprenyl diphosphate + 8 Diphosphate (R06447, EC 2.5.1.31). Catalysed by undecaprenyl diphosphate synthase: CWQ_01275.
Acyl-carrier protein + Malonyl-CoA <=> Malonyl-[acyl-carrier protein]. Malonyl-CoA + Acyl-carrier protein <=> CoA + Malonyl-[acyl-carrier protein] (R01626, EC 2.3.1.39). Catalysed by [acyl-carrier-protein] S-malonyltransferase: CWQ_01865.
Malonyl-CoA <=> Dodecanoyl-[acyl-carrier protein]. Malonyl-CoA + Acetyl-CoA <=> Dodecanoyl-[acyl-carrier protein] (R11671). Catalysed by 3-oxoacyl-[acyl-carrier protein] reductase: CWQ_01880; enoyl-[acyl-carrier protein] reductase I: CWQ_01410; [acyl-carrier-protein] S-malonyltransferase: CWQ_01865.
Pyruvate <=> Phosphoenolpyruvate. ATP + Pyruvate <=> ADP + Phosphoenolpyruvate (R00200, EC 2.7.1.40). Catalysed by pyruvate kinase: CWQ_01700.
Pyruvate <=> Acetyl-CoA. Pyruvate + CoA + NAD+ <=> Acetyl-CoA + CO2 + NADH + H+ (R00209, EC 1.2.1.104). Catalysed by pyruvate dehydrogenase E1 component: aceE (CWQ_01100); dihydrolipoyl dehydrogenase: CWQ_01110; pyruvate dehydrogenase E2 component (dihydrolipoyllysine-residue acetyltransferase): CWQ_01105.
Dimethylallyl diphosphate <=> tRNA containing 6-isopentenyladenosine. Dimethylallyl diphosphate + tRNA adenine <=> Diphosphate + tRNA containing 6-isopentenyladenosine (R01122, EC 2.5.1.75). Catalysed by tRNA dimethylallyltransferase: miaA (CWQ_03020).
Dimethylallyl diphosphate <=> 1-Hydroxy-2-methyl-2-butenyl 4-diphosphate. Dimethylallyl diphosphate + 2 Oxidized ferredoxin + H2O <=> 1-Hydroxy-2-methyl-2-butenyl 4-diphosphate + 2 Reduced ferredoxin + 2 H+ (R08210, EC 1.17.7.4). Catalysed by 4-hydroxy-3-methylbut-2-en-1-yl diphosphate reductase: ispH.
2-Oxoglutarate <=> Succinyl-CoA. 2-Oxoglutarate + CoA + NAD+ <=> Succinyl-CoA + CO2 + NADH + H+ (R08549, EC 1.2.1.105). Catalysed by 2-oxoglutarate dehydrogenase E1 component: sucA (CWQ_01610); dihydrolipoyl dehydrogenase: CWQ_01110; 2-oxoglutarate dehydrogenase E2 component (dihydrolipoamide succinyltransferase): CWQ_01615.
L-Glutamate <=> N-Acetyl-L-glutamate. Acetyl-CoA + L-Glutamate <=> CoA + N-Acetyl-L-glutamate (R00259, EC 2.3.1.1). Catalysed by amino-acid N-acetyltransferase: CWQ_02455.
N-Acetyl-L-glutamate <=> N-Acetyl-L-glutamate 5-phosphate. ATP + N-Acetyl-L-glutamate <=> ADP + N-Acetyl-L-glutamate 5-phosphate (R02649, EC 2.7.2.8). Catalysed by acetylglutamate kinase: CWQ_00245.
Heme <=> Heme O. Heme + H2O + trans,trans-Farnesyl diphosphate <=> Heme O + Diphosphate (R07411, EC 2.5.1.141). Catalysed by heme o synthase: CWQ_02515.
3-Phospho-D-glycerate <=> 3-Phospho-D-glyceroyl phosphate. ATP + 3-Phospho-D-glycerate <=> ADP + 3-Phospho-D-glyceroyl phosphate (R01512, EC 2.7.2.3). Catalysed by phosphoglycerate kinase: pgk (CWQ_02415).
O-Phospho-L-serine <=> 3-Phosphonooxypyruvate. O-Phospho-L-serine + 2-Oxoglutarate <=> 3-Phosphonooxypyruvate + L-Glutamate (R04173, EC 2.6.1.52). Catalysed by phosphoserine aminotransferase: CWQ_01665.
L-Homocysteine <=> L-Methionine. 5-Methyltetrahydropteroyltri-L-glutamate + L-Homocysteine <=> Tetrahydropteroyltri-L-glutamate + L-Methionine (R04405, EC 2.1.1.14). Catalysed by 5-methyltetrahydropteroyltriglutamate--homocysteine methyltransferase: CWQ_00160.
2-Phospho-D-glycerate <=> Phosphoenolpyruvate. 2-Phospho-D-glycerate <=> Phosphoenolpyruvate + H2O (R00658, EC 4.2.1.11). Catalysed by enolase 1/2/3: eno (CWQ_02225).
2-Phospho-D-glycerate <=> 3-Phospho-D-glycerate (R01518, EC 5.4.2.11). Catalysed by 2,3-bisphosphoglycerate-dependent phosphoglycerate mutase: gpmA (CWQ_01620).
Ammonia <=> L-Glutamine. L-Glutamine + H2O <=> L-Glutamate + Ammonia (R00256, EC 6.3.5.5). Catalysed by carbamoyl-phosphate synthase large subunit: carB; carbamoyl-phosphate synthase small subunit: CWQ_00775.
N-Acetyl-L-glutamate 5-semialdehyde <=> N-Acetyl-L-glutamate 5-phosphate. N-Acetyl-L-glutamate 5-semialdehyde + Orthophosphate + NADP+ <=> N-Acetyl-L-glutamate 5-phosphate + NADPH + H+ (R03443, EC 1.2.1.38). Catalysed by N-acetyl-gamma-glutamyl-phosphate reductase: argC (CWQ_00240).
S-Adenosylmethioninamine + Putrescine <=> Spermidine. S-Adenosylmethioninamine + Putrescine <=> 5'-Methylthioadenosine + Spermidine (R01920, EC 2.5.1.16). Catalysed by spermidine synthase: CWQ_01125.
D-Ribulose 5-phosphate <=> D-Xylulose 5-phosphate (R01529, EC 5.1.3.1). Catalysed by ribulose-phosphate 3-epimerase: CWQ_02865.
D-Fructose 6-phosphate <=> D-Fructose 1,6-bisphosphate. ATP + D-Fructose 6-phosphate <=> ADP + D-Fructose 1,6-bisphosphate (R00756, EC 2.7.1.11). Catalysed by 6-phosphofructokinase 1: CWQ_01625.
D-Fructose 1,6-bisphosphate <=> Glycerone phosphate + D-Glyceraldehyde 3-phosphate (R01068, EC 4.1.2.13). Catalysed by fructose-bisphosphate aldolase, class II: CWQ_02420.
D-Glyceraldehyde 3-phosphate <=> Glycerone phosphate (R01015, EC 5.3.1.1). Catalysed by triosephosphate isomerase (TIM): tpiA (CWQ_01635).
D-Glyceraldehyde 3-phosphate <=> 3-Phospho-D-glyceroyl phosphate. D-Glyceraldehyde 3-phosphate + Orthophosphate + NAD+ <=> 3-Phospho-D-glyceroyl phosphate + NADH + H+ (R01061, EC 1.2.1.12). Catalysed by glyceraldehyde 3-phosphate dehydrogenase (phosphorylating): CWQ_01590.
D-Glyceraldehyde 3-phosphate + D-Fructose 6-phosphate <=> D-Erythrose 4-phosphate + D-Xylulose 5-phosphate. D-Fructose 6-phosphate + D-Glyceraldehyde 3-phosphate <=> D-Erythrose 4-phosphate + D-Xylulose 5-phosphate (R01067, EC 2.2.1.1). Catalysed by transketolase: CWQ_00475.
D-Glyceraldehyde 3-phosphate + Sedoheptulose 7-phosphate <=> D-Xylulose 5-phosphate + D-Ribose 5-phosphate. Sedoheptulose 7-phosphate + D-Glyceraldehyde 3-phosphate <=> D-Ribose 5-phosphate + D-Xylulose 5-phosphate (R01641, EC 2.2.1.1). Catalysed by transketolase: CWQ_00475.
D-Ribose 5-phosphate <=> 5-Phospho-alpha-D-ribose 1-diphosphate. ATP + D-Ribose 5-phosphate <=> AMP + 5-Phospho-alpha-D-ribose 1-diphosphate (R01049, EC 2.7.6.1). Catalysed by ribose-phosphate pyrophosphokinase: CWQ_00895.
D-Ribose 5-phosphate <=> D-Ribulose 5-phosphate (R01056, EC 5.3.1.6). Catalysed by ribose 5-phosphate isomerase A: CWQ_02205.
D-Glyceraldehyde 3-phosphate + Sedoheptulose 7-phosphate <=> D-Erythrose 4-phosphate + D-Fructose 6-phosphate. Sedoheptulose 7-phosphate + D-Glyceraldehyde 3-phosphate <=> D-Erythrose 4-phosphate + D-Fructose 6-phosphate (R08575, EC 2.2.1.2). Catalysed by transaldolase: CWQ_00470.
2-Oxoadipate <=> Glutaryl-CoA. 2-Oxoadipate + CoA + NAD+ <=> Glutaryl-CoA + CO2 + NADH + H+ (R01933, EC 1.2.1.-). Catalysed by dihydrolipoyl dehydrogenase: CWQ_01110; 2-oxoglutarate dehydrogenase E2 component (dihydrolipoamide succinyltransferase): CWQ_01615.
Indole <=> L-Tryptophan. L-Serine + Indole <=> L-Tryptophan + H2O (R00674, EC 4.2.1.20). Catalysed by tryptophan synthase alpha chain: trpA; tryptophan synthase beta chain: CWQ_01480.
S-Adenosyl-L-methionine <=> S-Adenosylmethioninamine. S-Adenosyl-L-methionine + H+ <=> S-Adenosylmethioninamine + CO2 (R00178, EC 4.1.1.50). Catalysed by S-adenosylmethionine decarboxylase: CWQ_01120.
alpha-D-Glucose 6-phosphate <=> beta-D-Glucose 6-phosphate (R02739, EC 5.3.1.9). Catalysed by glucose-6-phosphate isomerase: pgi (CWQ_03040).
beta-D-Glucose 6-phosphate <=> D-Glucono-1,5-lactone 6-phosphate. beta-D-Glucose 6-phosphate + NADP+ <=> D-Glucono-1,5-lactone 6-phosphate + NADPH + H+ (R02736, EC 1.1.1.363, 1.1.1.49). Catalysed by glucose-6-phosphate 1-dehydrogenase: CWQ_01705.
D-Glucono-1,5-lactone 6-phosphate <=> 6-Phospho-D-gluconate. D-Glucono-1,5-lactone 6-phosphate + H2O <=> 6-Phospho-D-gluconate (R02035, EC 3.1.1.31). Catalysed by 6-phosphogluconolactonase: CWQ_01560.
6-Phospho-D-gluconate <=> D-Ribulose 5-phosphate. 6-Phospho-D-gluconate + NADP+ <=> D-Ribulose 5-phosphate + CO2 + NADPH + H+ (R01528, EC 1.1.1.44). Catalysed by 6-phosphogluconate dehydrogenase: CWQ_00560.
6-Phospho-D-gluconate <=> D-Ribulose 5-phosphate. 6-Phospho-D-gluconate + NAD+ <=> D-Ribulose 5-phosphate + CO2 + NADH + H+ (R10221, EC 1.1.1.343). Catalysed by 6-phosphogluconate dehydrogenase: CWQ_00560.
beta-D-Glucose 6-phosphate <=> D-Glucono-1,5-lactone 6-phosphate. beta-D-Glucose 6-phosphate + NAD+ <=> D-Glucono-1,5-lactone 6-phosphate + NADH + H+ (R10907, EC 1.1.1.363). Catalysed by glucose-6-phosphate 1-dehydrogenase: CWQ_01705.
alpha-D-Glucose 6-phosphate <=> beta-D-Fructose 6-phosphate (R02740, EC 5.3.1.9). Catalysed by glucose-6-phosphate isomerase: pgi.
alpha-D-Glucose 6-phosphate <=> D-Fructose 6-phosphate (R13199, EC 5.3.1.9). Catalysed by glucose-6-phosphate isomerase: pgi.
D-Glucose 6-phosphate <=> D-Fructose 6-phosphate (R00771, EC 5.3.1.9). Catalysed by glucose-6-phosphate isomerase: pgi.
1D-myo-Inositol 3-phosphate <=> myo-Inositol. 1D-myo-Inositol 3-phosphate + H2O <=> myo-Inositol + Orthophosphate (R01187, EC 3.1.3.25). Catalysed by myo-inositol-1(or 4)-monophosphatase: CWQ_01520.
Aminofructose 6-phosphate <=> Iminoerythrose 4-phosphate. Aminofructose 6-phosphate + D-Ribose 5-phosphate <=> Iminoerythrose 4-phosphate + Sedoheptulose 7-phosphate (R06590, EC 2.2.1.1). Catalysed by transketolase: CWQ_00475.
AMP <=> ADP. ATP + AMP <=> 2 ADP (R00127, EC 2.7.4.3). Catalysed by adenylate kinase: adk (CWQ_02600).
Xanthosine 5'-phosphate <=> Xanthine. Xanthosine 5'-phosphate + Diphosphate <=> Xanthine + 5-Phospho-alpha-D-ribose 1-diphosphate (R02142, EC 2.4.2.22, 2.4.2.8). Catalysed by hypoxanthine phosphoribosyltransferase: CWQ_01045; xanthine phosphoribosyltransferase: CWQ_01340.
Xanthosine <=> Xanthine. Xanthosine + Orthophosphate <=> Xanthine + alpha-D-Ribose 1-phosphate (R02297, EC 2.4.2.1). Catalysed by purine-nucleoside phosphorylase: deoD (CWQ_02880).
Sulfate <=> Adenylyl sulfate. ATP + Sulfate <=> Diphosphate + Adenylyl sulfate (R00529, EC 2.7.7.4). Catalysed by sulfate adenylyltransferase subunit 1: CWQ_02255; sulfate adenylyltransferase subunit 2: CWQ_02260.
N-Acetylornithine <=> L-Ornithine. N-Acetylornithine + H2O <=> Acetate + L-Ornithine (R00669, EC 3.5.1.16). Catalysed by acetylornithine deacetylase: CWQ_00235.
Apo-[acyl-carrier protein] <=> Acyl-carrier protein. CoA + Apo-[acyl-carrier protein] <=> Adenosine 3',5'-bisphosphate + Acyl-carrier protein (R01625, EC 2.7.8.7). Catalysed by holo-[acyl-carrier protein] synthase: CWQ_01365.
N-Acetylornithine <=> N-Acetyl-L-glutamate 5-semialdehyde. N-Acetylornithine + 2-Oxoglutarate <=> N-Acetyl-L-glutamate 5-semialdehyde + L-Glutamate (R02283, EC 2.6.1.11). Catalysed by acetylornithine/N-succinyldiaminopimelate aminotransferase: argD (CWQ_02850).
1-(5'-Phosphoribosyl)-5-amino-4-(N-succinocarboxamide)-imidazole <=> 1-(5'-Phosphoribosyl)-5-amino-4-imidazolecarboxamide. 1-(5'-Phosphoribosyl)-5-amino-4-(N-succinocarboxamide)-imidazole <=> Fumarate + 1-(5'-Phosphoribosyl)-5-amino-4-imidazolecarboxamide (R04559, EC 4.3.2.2). Catalysed by adenylosuccinate lyase: CWQ_01400.
Enzyme N6-(dihydrolipoyl)lysine + NAD+ <=> Enzyme N6-(lipoyl)lysine + NADH + H+ (R07618, EC 1.8.1.4). Catalysed by dihydrolipoyl dehydrogenase: CWQ_01110.

Modules complete in this genome
Shikimate pathway, phosphoenolpyruvate + erythrose-4P => chorismate (M00022)
Threonine biosynthesis, aspartate => homoserine => threonine (M00018)

Related pathways
Glycolysis / Gluconeogenesis; Citrate cycle (TCA cycle); Pentose phosphate pathway; Arginine biosynthesis; Purine metabolism; Alanine, aspartate and glutamate metabolism; Glycine, serine and threonine metabolism; Monobactam biosynthesis; Cysteine and methionine metabolism; Valine, leucine and isoleucine degradation; Valine, leucine and isoleucine biosynthesis; Lysine biosynthesis; Histidine metabolism; Phenylalanine, tyrosine and tryptophan biosynthesis; Starch and sucrose metabolism; Glyoxylate and dicarboxylate metabolism; Riboflavin metabolism; Pantothenate and CoA biosynthesis; Porphyrin metabolism; Terpenoid backbone biosynthesis; Biosynthesis of various plant secondary metabolites
